One subsystem of . (ModelSEED/MicrobiomeNotebooks), a genome-scale metabolic model of Bacteroides xylanisolvens: 16 reactions and 15 genes.
The model file names no subsystems; reactions are grouped by the subsystem or pathway that their identifiers have in BiGG, VMH, KEGG or MetaCyc, so a group may be only a fragment of its pathway.

1. NAD+ phosphohydrolase, EC 3.6.1.22, 3.6.1.9
   H2O + NAD -> AMP + 2 H+ + Nicotinamide ribonucleotide  (cytosol)
   Genes: MCKEEP_21910

2. Nicotinamide ribonucleotide phosphohydrolase, EC 3.1.3.5
   H2O + Nicotinamide ribonucleotide -> Phosphate + N-Ribosylnicotinamide  (cytosol)
   Genes: MCKEEP_02270 or MCKEEP_02275 or MCKEEP_15945 or MCKEEP_09375

3. N-Ribosylnicotinamide:orthophosphate ribosyltransferase, EC 2.4.2.1
   Phosphate + N-Ribosylnicotinamide <-> H+ + Nicotinamide + Ribose 1-phosphate  (cytosol)
   Genes: MCKEEP_02060 or MCKEEP_12125

4. Nicotinate D-ribonucleoside:orthophosphate ribosyltransferase, EC 2.4.2.1
   Phosphate + Nicotinate D-ribonucleoside <-> H+ + Niacin + Ribose 1-phosphate  (cytosol)
   Genes: MCKEEP_02060 or MCKEEP_12125

5. nicotinic acid mononucleotide pyrophosphorylase, EC 2.4.2.11, 6.3.4.21
   H2O + ATP + PRPP + Niacin -> ADP + Phosphate + PPi + H+ + Nicotinate ribonucleotide  (cytosol)
   Genes: MCKEEP_23295

6. Nicotinate D-ribonucleotide phosphohydrolase, EC 3.1.3.5
   H2O + Nicotinate ribonucleotide -> Phosphate + Nicotinate D-ribonucleoside  (cytosol)
   Genes: MCKEEP_02270 or MCKEEP_02275 or MCKEEP_15945 or MCKEEP_09375

7. Nicotinamide-D-ribonucleotide amidohydrolase, EC 3.5.1.42
   H2O + Nicotinamide ribonucleotide <-> NH3 + Nicotinate ribonucleotide  (cytosol)
   Genes: MCKEEP_18270

8. ATP:nicotinamide-nucleotide adenylyltransferase, EC 2.7.7.1, 2.7.7.18
   ATP + Nicotinate ribonucleotide <-> PPi + Deamido-NAD  (cytosol)
   Genes: MCKEEP_23570

9. Deamido-NAD+:L-glutamine amido-ligase (AMP-forming), EC 6.3.5.1
   H2O + ATP + L-Glutamine + Deamido-NAD -> NAD + PPi + AMP + L-Glutamate + 2 H+  (cytosol)
   Genes: MCKEEP_14800

10. deamido-NAD+:ammonia ligase (AMP-forming), EC 6.3.1.5, 6.3.5.1
   ATP + NH3 + Deamido-NAD -> NAD + PPi + AMP + 2 H+  (cytosol)
   Genes: MCKEEP_14800

11. Nicotinate D-ribonucleotide:diphosphate phosphoribosyltransferase, EC 2.4.2.11
   PPi + Nicotinate ribonucleotide <-> PRPP + Niacin  (cytosol)
   Genes: MCKEEP_23295

12. Nicotinate-nucleotide:pyrophosphate phosphoribosyltransferase (carboxylating), EC 2.4.2.19
   H+ + PRPP + Quinolinate -> CO2 + PPi + Nicotinate ribonucleotide  (cytosol)
   Genes: MCKEEP_22085

13. ATP:nicotinamide-nucleotide adenylyltransferase, EC 2.7.7.1, 2.7.7.18
   ATP + Nicotinamide ribonucleotide -> NAD + PPi  (cytosol)
   Genes: MCKEEP_23570

14. ATP:NAD+ 2'-phosphotransferase, EC 2.7.1.23
   ATP + NAD <-> NADP + ADP + H+  (cytosol)
   Genes: MCKEEP_08895

15. L-aspartate:oxygen oxidoreductase, EC 1.4.3.16
   O2 + L-Aspartate -> H2O2 + H+ + Iminoaspartate  (cytosol)
   Genes: MCKEEP_05400

16. glycerone phosphate:iminosuccinate alkyltransferase (cyclizing), EC 2.5.1.72
   Glycerone-phosphate + Iminoaspartate -> 2 H2O + Phosphate + Quinolinate  (cytosol)
   Genes: MCKEEP_05080

Subsystem: Nicotinate and nicotinamide metabolism